Aliivibrio_sp_A26_bc70_testmultiplegenomes (TheMEMOLab/SalmonMicrobialGenomeAtlas_SMGA): Valine, leucine, and isoleucine metabolism
Organism: an organism or community that the file does not name
16 reactions and 16 genes.

- (R)-2,3-Dihydroxy-3-methylpentanoate + Nicotinamide adenine dinucleotide phosphate <=> (R)-3-Hydroxy-3-methyl-2-oxopentanoate + proton + Nicotinamide adenine dinucleotide phosphate - reduced in the cytosol. (R)-2,3-Dihydroxy-3-methylpentanoate:NADP+ oxidoreductase, encoded by Aliivibrio_sp._A26_bc70__testmultiplegenomes.RAST.CDS.155.
- (R)-2,3-Dihydroxy-3-methylbutanoate => 3-methyl-2-oxobutanoate + Water in the cytosol. dihydroxy-acid dehydratase (2,3-dihydroxy-3-methylbutanoate) (EC 4.2.1.9), encoded by Aliivibrio_sp._A26_bc70__testmultiplegenomes.RAST.CDS.126.
- 3-Carboxy-3-hydroxy-4-methylpentanoate + Coenzyme A + proton <=> 3-methyl-2-oxobutanoate + Acetyl-CoA + Water in the cytosol. 3-methyl-2-oxobutanoate synthase, encoded by Aliivibrio_sp._A26_bc70__testmultiplegenomes.RAST.CDS.2599.
- Pyruvate + L-valine <=> 3-methyl-2-oxobutanoate + L-alanine in the cytosol. Valine-pyruvate aminotransferase, reversible (EC 2.6.1.66), encoded by Aliivibrio_sp._A26_bc70__testmultiplegenomes.RAST.CDS.96.
- (R)-2,3-Dihydroxy-3-methylpentanoate => 3-methyl-2-oxopentanoate + Water in the cytosol. Dihydroxy-acid dehydratase (2,3-dihydroxy-3-methylpentanoate) (EC 4.2.1.9), encoded by Aliivibrio_sp._A26_bc70__testmultiplegenomes.RAST.CDS.126.
- 3-hydroxy-2-methylpropanoate + Nicotinamide adenine dinucleotide => 2-methyl-3-oxopropanoate + proton + Nicotinamide adenine dinucleotide - reduced in the cytosol. 3 hydroxyisobutyrate dehydrogenase, encoded by Aliivibrio_sp._A26_bc70__testmultiplegenomes.RAST.CDS.86 or Aliivibrio_sp._A26_bc70__testmultiplegenomes.RAST.CDS.883.
- D-erythro-3-Methylmalate + Nicotinamide adenine dinucleotide => 2-Oxobutanoate + Carbon dioxide + Nicotinamide adenine dinucleotide - reduced in the cytosol. (2R,3S)-3-methylmalate:NAD+ oxidoreductase, encoded by Aliivibrio_sp._A26_bc70__testmultiplegenomes.RAST.CDS.2600.
- 2-Oxobutanoate + Hydroxy ethyl Thiamin diphosphate <=> (S)-2-Aceto-2-hydroxybutanoate + Thiamine diphosphate in the cytosol. (S)-2-Aceto-2-hydroxybutanoate pyruvate-lyase (carboxylating), encoded by (Aliivibrio_sp._A26_bc70__testmultiplegenomes.RAST.CDS.128 or Aliivibrio_sp._A26_bc70__testmultiplegenomes.RAST.CDS.430) and (Aliivibrio_sp._A26_bc70__testmultiplegenomes.RAST.CDS.431 or Aliivibrio_sp._A26_bc70__testmultiplegenomes.RAST.CDS.127).
- proton + Pyruvate + Thiamine diphosphate => Carbon dioxide + Hydroxy ethyl Thiamin diphosphate in the cytosol. pyruvatethiamin diphosphate acetaldehydetransferase, encoded by ((Aliivibrio_sp._A26_bc70__testmultiplegenomes.RAST.CDS.431 or Aliivibrio_sp._A26_bc70__testmultiplegenomes.RAST.CDS.127) and (Aliivibrio_sp._A26_bc70__testmultiplegenomes.RAST.CDS.128 or Aliivibrio_sp._A26_bc70__testmultiplegenomes.RAST.CDS.430)) or Aliivibrio_sp._A26_bc70__testmultiplegenomes.RAST.CDS.2481.
- S-Acetyldihydrolipoamide + Thiamine diphosphate => Hydroxy ethyl Thiamin diphosphate + lipoamide in the cytosol. Lipoamide synthase, encoded by Aliivibrio_sp._A26_bc70__testmultiplegenomes.RAST.CDS.2481.
- 3-Carboxy-2-hydroxy-4-methylpentanoate + Nicotinamide adenine dinucleotide <=> 3-Carboxy-4-methyl-2-oxopentanoate + proton + Nicotinamide adenine dinucleotide - reduced in the cytosol. 3-isopropylmalate dehydrogenase (EC 1.1.1.85), encoded by Aliivibrio_sp._A26_bc70__testmultiplegenomes.RAST.CDS.2600.
- 3-Carboxy-2-hydroxy-4-methylpentanoate <=> 2-Isopropylmaleate + Water in the cytosol. 3-isopropylmalate dehydratase (EC 4.2.1.33), encoded by Aliivibrio_sp._A26_bc70__testmultiplegenomes.RAST.CDS.2602 or (Aliivibrio_sp._A26_bc70__testmultiplegenomes.RAST.CDS.2602 and Aliivibrio_sp._A26_bc70__testmultiplegenomes.RAST.CDS.2601) or Aliivibrio_sp._A26_bc70__testmultiplegenomes.RAST.CDS.2601.
- 2-Isopropylmaleate + Water <=> 3-Carboxy-3-hydroxy-4-methylpentanoate in the cytosol. 2-isopropylmalate hydratase (EC 4.2.1.33), encoded by Aliivibrio_sp._A26_bc70__testmultiplegenomes.RAST.CDS.2602 or (Aliivibrio_sp._A26_bc70__testmultiplegenomes.RAST.CDS.2601 and Aliivibrio_sp._A26_bc70__testmultiplegenomes.RAST.CDS.2602) or Aliivibrio_sp._A26_bc70__testmultiplegenomes.RAST.CDS.2601.
- (R)-2,3-Dihydroxy-3-methylbutanoate + Nicotinamide adenine dinucleotide phosphate <=> (S)-2-Acetolactate + proton + Nicotinamide adenine dinucleotide phosphate - reduced in the cytosol. ketol-acid reductoisomerase (2,3-dihydroxy-3-methylbutanoate) (EC 1.1.1.383, 1.1.1.86), encoded by Aliivibrio_sp._A26_bc70__testmultiplegenomes.RAST.CDS.155.
- (R)-2,3-Dihydroxy-3-methylbutanoate + Nicotinamide adenine dinucleotide phosphate <=> 2-Oxo-3-hydroxyisovalerate + proton + Nicotinamide adenine dinucleotide phosphate - reduced in the cytosol. ketol-acid reductoisomerase (2,3-dihydroxy-3-methylbutanoate), encoded by Aliivibrio_sp._A26_bc70__testmultiplegenomes.RAST.CDS.155.
- 2-methylacetoacetyl-CoA(4-) + Coenzyme A => Acetyl-CoA + Propanoyl-CoA in the cytosol. 2-Methylacetyl-CoA thiolase (EC 2.3.1.16, 2.3.1.9), encoded by Aliivibrio_sp._A26_bc70__testmultiplegenomes.RAST.CDS.882 or Aliivibrio_sp._A26_bc70__testmultiplegenomes.RAST.CDS.87.

Genes: Aliivibrio_sp._A26_bc70__testmultiplegenomes.RAST.CDS.155, Aliivibrio_sp._A26_bc70__testmultiplegenomes.RAST.CDS.2599, Aliivibrio_sp._A26_bc70__testmultiplegenomes.RAST.CDS.128, Aliivibrio_sp._A26_bc70__testmultiplegenomes.RAST.CDS.430, Aliivibrio_sp._A26_bc70__testmultiplegenomes.RAST.CDS.431, Aliivibrio_sp._A26_bc70__testmultiplegenomes.RAST.CDS.127, Aliivibrio_sp._A26_bc70__testmultiplegenomes.RAST.CDS.2481, Aliivibrio_sp._A26_bc70__testmultiplegenomes.RAST.CDS.126, Aliivibrio_sp._A26_bc70__testmultiplegenomes.RAST.CDS.86, Aliivibrio_sp._A26_bc70__testmultiplegenomes.RAST.CDS.883, Aliivibrio_sp._A26_bc70__testmultiplegenomes.RAST.CDS.2600, Aliivibrio_sp._A26_bc70__testmultiplegenomes.RAST.CDS.2602, Aliivibrio_sp._A26_bc70__testmultiplegenomes.RAST.CDS.2601, Aliivibrio_sp._A26_bc70__testmultiplegenomes.RAST.CDS.882, Aliivibrio_sp._A26_bc70__testmultiplegenomes.RAST.CDS.87, Aliivibrio_sp._A26_bc70__testmultiplegenomes.RAST.CDS.96